Coenzyme B12 Biosynthesis in an organism or community that the file does not name
Subsystem of 2016_01_18_meoh_models (marichards/methanococcus), a genome-scale metabolic model of an organism or community that the file does not name. It holds 27 reactions and 19 genes.

1. precorrin-6Y:NADP+ oxidoreductase, EC 1.3.1.54
   NADP + Precorrin 6B ⇌ H+ + Precorrin 6A + NADPH  (cytosol)
   Genes: mmp0599

2. Nicotinate-nucleotide:dimethylbenzimidazole, EC 2.4.2.21
   Dimethylbenzimidazole + Nicotinate ribonucleotide ⇌ H+ + Niacin + alpha-Ribazole 5'-phosphate  (cytosol)
   Genes: mmp0338

3. alpha-ribazole 5-phosphate phosphatase, EC 3.1.3.73
   H2O + alpha-Ribazole 5'-phosphate → H+ + Phosphate + alpha-Ribazole  (cytosol)

4. sirohydrochlorin cobalt-lyase, EC 4.99.1.3
   Sirohydrochlorin + Co2+ + H2 ⇌ Cobalt-precorrin 2  (cytosol)
   Genes: mmp0164

5. S-adenosyl-L-methionine:cobalt-factor-II C20-methyltransferase, EC 2.1.1.151
   S-Adenosyl-L-methionine + Cobalt-precorrin 2 ⇌ H+ + S-Adenosyl-homocysteine + Cobalt-precorrin 3  (cytosol)
   Genes: mmp0319

6. S-Adenosyl-L-methionine:precorrin-4 C20-methyltransferase, EC 2.1.1.130
   H+ + Precorrin 2 + S-Adenosyl-L-methionine ⇌ S-Adenosyl-homocysteine + Precorrin 3A  (cytosol)
   Genes: mmp0319

7. rxn07589, EC 2.1.1.196
   S-Adenosyl-L-methionine + Cobalt-precorrin 7 ⇌ CO2 + S-Adenosyl-homocysteine + Cobalt-precorrin 8  (cytosol)
   Genes: mmp1221

8. rxn07587, EC 2.1.1.195
   Cobalt-precorrin 5B + S-Adenosyl-L-methionine ⇌ H+ + S-Adenosyl-homocysteine + Cobalt-precorrin 6  (cytosol)
   Genes: mmp1203

9. S-Adenosyl-L-methionine:1-precorrin-6Y C5,15-methyltransferase, EC 2.1.1.132
   Precorrin 6B + 2 S-Adenosyl-L-methionine ⇌ 2 H+ + CO2 + 2 S-Adenosyl-homocysteine + Precorrin 8  (cytosol)
   Genes: mmp1227 or mmp1221

10. S-adenosyl-L-methionine:precorrin-4 C11 methyltransferase, EC 2.1.1.133
   S-Adenosyl-L-methionine + Precorrin 4 ⇌ H+ + S-Adenosyl-homocysteine + Precorrin 5  (cytosol)
   Genes: mmp1662

11. S-Adenosyl-L-methionine:uroporphyrin-III C-methyltransferase, EC 2.1.1.107
   2 S-Adenosyl-L-methionine + UroporphyrinogenIII ⇌ 2 H+ + 2 S-Adenosyl-homocysteine + Precorrin 2  (cytosol)
   Genes: mmp0966

12. rxn07588, EC 2.1.1.-, 2.1.1.132
   S-Adenosyl-L-methionine + Cobalt-precorrin 6B ⇌ H+ + S-Adenosyl-homocysteine + Cobalt-precorrin 7  (cytosol)
   Genes: mmp1227

13. cobalt-precorrin-4 methyltransferase, EC 2.1.1.133
   S-Adenosyl-L-methionine + Cobalt-precorrin 4 ⇌ Cobalt-precorrin 5 + S-Adenosyl-homocysteine  (cytosol)
   Genes: mmp1662

14. S-Adenosyl-L-methionine:precorrin-3B C17-methyltransferase, EC 2.1.1.131
   S-Adenosyl-L-methionine + Precorrin 3B ⇌ 2 H+ + S-Adenosyl-homocysteine + Precorrin 4  (cytosol)
   Genes: mmp0953

15. precorrin-3B C17-methyltransferase, EC 2.1.1.131
   S-Adenosyl-L-methionine + Cobalt-precorrin 3 ⇌ H+ + S-Adenosyl-homocysteine + Cobalt-precorrin 4  (cytosol)
   Genes: mmp0953

16. rxn07586, EC 3.7.1.12
   H2O + Cobalt-precorrin 5 ⇌ H+ + Cobalt-precorrin 5B + Acetaldehyde  (cytosol)
   Genes: mmp1591

17. precorrin-6A reductase, EC 1.3.1.54
   H+ + NADPH + Cobalt-precorrin 6 ⇌ NADP + Cobalt-precorrin 6B  (cytosol)
   Genes: mmp0599

18. precorrin-8X methylmutase, EC 5.4.1.2
   Cobalt-precorrin 8 ⇌ Cobyrinate  (cytosol)
   Genes: mmp0330

19. rxn06979, EC 6.3.1.-
   2 H2O + 2 ATP + 2 L-Glutamine + Cobyrinate ⇌ 2 H+ + 2 Phosphate + 2 ADP + 2 L-Glutamate + Cob(II)yrinate diamide  (cytosol)
   Genes: mmp1478 or mmp1477 or mmp0028

20. Hydrogenobyrinate  <=> Hydrogenobyrinate a,c diamide
   H2O + 2 ATP + 2 L-Glutamine + Hydrogenobyrinate ⇌ 2 ADP + PPi + 2 L-Glutamate + Hydrogenobyrinate diamide  (cytosol)
   Genes: mmp1478 or mmp1477 or mmp0028

21. cob(II)yrinic acid-a,c-diamide:FMN oxidoreductase, EC 1.16.8.1
   2 Cob(II)yrinate diamide + FMNH2 → 2 H+ + FMN + 2 Cob(I)yrinate diamide  (cytosol)
   Genes: mmp0115

22. L-threonine-O-3-phosphate carboxy-lyase, EC 4.1.1.81
   H+ + L-Threonine phosphate → CO2 + (R)-1-Aminopropan-2-yl phosphate  (cytosol)
   Genes: mmp0231

23. ATP:cobinamide Cobeta-adenosyltransferase, EC 2.5.1.17
   ATP + H2 + Cobinamide → 2 H+ + Triphosphate + Adenosyl cobinamide  (cytosol)

24. Adenosyl cobinamide kinase, EC 2.7.1.156
   ATP + Adenosyl cobinamide → H+ + ADP + Adenosyl cobinamide phosphate  (cytosol)

25. Adenosyl cobinamide phosphate guanyltransferase, EC 2.7.7.62
   H+ + GTP + Adenosyl cobinamide phosphate → PPi + Adenosylcobinamide-GDP  (cytosol)

26. adenosylcobyric acid:(R)-1-aminopropan-2-ol ligase (ADP-forming), EC 6.3.1.10
   H+ + Phosphate + ADP + Adenosyl cobinamide → ATP + Adenosylcobyric acid + 1-Aminopropan-2-ol  (cytosol)
   Genes: mmp0951

27. adenosylcobyric acid synthase (glutamine-hydrolysing), EC 6.3.5.10
   4 H2O + 4 ATP + 4 L-Glutamine + Adenosyl cobyrinate diamide → 4 H+ + 4 Phosphate + 4 ADP + 4 L-Glutamate + Adenosylcobyric acid  (cytosol)
   Genes: mmp1215